SRR9220358.asm1 (Gibbons-Lab/2021_microbiome_course_data): Transport, Inner Membrane (part 1 of 3)
Organism: an organism or community that the file does not name
411 reactions and 330 genes.
The model file names no subsystems; reactions are grouped by the subsystem or pathway that their identifiers have in BiGG, VMH, KEGG or MetaCyc, so a group may be only a fragment of its pathway.

1. 1,2 diacylglycerol transport via flipping (periplasm to cytoplasm, n-C14:0)
   1,2-Diacyl-sn-glycerol (ditetradecanoyl, n-C14:0) [periplasm] => 1,2-Diacyl-sn-glycerol (ditetradecanoyl, n-C14:0) [cytosol]

2. 1,2 diacylglycerol transport via flipping (periplasm to cytoplasm, n-C16:0)
   1,2-Diacyl-sn-glycerol (dihexadecanoyl, n-C16:0) [periplasm] => 1,2-Diacyl-sn-glycerol (dihexadecanoyl, n-C16:0) [cytosol]

3. 1,2 diacylglycerol transport via flipping (periplasm to cytoplasm, n-C18:0)
   1,2-Diacyl-sn-glycerol (dioctadecanoyl, n-C18:0) [periplasm] => 1,2-Diacyl-sn-glycerol (dioctadecanoyl, n-C18:0) [cytosol]

4. 1,2 diacylglycerol transport via flipping (periplasm to cytoplasm, n-C18:1)
   1,2-Diacyl-sn-glycerol (dioctadec-11-enoyl, n-C18:1) [periplasm] => 1,2-Diacyl-sn-glycerol (dioctadec-11-enoyl, n-C18:1) [cytosol]

5. (R)-Propane-1,2-diol facilitated transport (periplasm)
   (R)-Propane-1,2-diol [periplasm] <=> (R)-Propane-1,2-diol [cytosol]
   Genes: k141_52_73

6. (S)-Propane-1,2-diol facilitated transport (periplasm)
   (S)-Propane-1,2-diol [periplasm] <=> (S)-Propane-1,2-diol [cytosol]
   Genes: k141_52_73

7. 1,4-alpha-D-glucan transport via ABC system (periplasm)
   1,4-alpha-D-glucan [periplasm] + ATP [cytosol] + H2O [cytosol] => 1,4-alpha-D-glucan [cytosol] + ADP [cytosol] + H+ [cytosol] + Phosphate [cytosol]
   Genes: k141_70_114 and k141_70_115 and k141_70_116 and k141_70_117

8. 2,3-diaminopropionate transport in via proton symport
   2,3-diaminopropionate [periplasm] + H+ [periplasm] => 2,3-diaminopropionate [cytosol] + H+ [cytosol]

9. 2 5 diketo D gluconate transport via proton symport  reversible  periplasm
   2,5-diketo-D-gluconate [periplasm] + H+ [periplasm] => 2,5-diketo-D-gluconate [cytosol] + H+ [cytosol]

10. 2-Acyl-sn-glycero-3-phosphatidate (n-C12:0) transporter via facilitated diffusion (periplasm)
   2-dodecanoyl-sn-glycerol 3-phosphate [periplasm] => 2-dodecanoyl-sn-glycerol 3-phosphate [cytosol]
   Genes: k141_68_114

11. 2-Acyl-sn-glycero-3-phosphatidate (n-C14:1) transporter via facilitated diffusion (periplasm)
   2-tetradec-7-enoyl-sn-glycerol 3-phosphate [periplasm] => 2-tetradec-7-enoyl-sn-glycerol 3-phosphate [cytosol]
   Genes: k141_68_114

12. 2-Acyl-sn-glycero-3-phosphatidate (n-C16:1) transporter via facilitated diffusion (periplasm)
   2-hexadec-9-enoyl-sn-glycerol 3-phosphate [periplasm] => 2-hexadec-9-enoyl-sn-glycerol 3-phosphate [cytosol]
   Genes: k141_68_114

13. 2-Acyl-sn-glycero-3-phosphoethanolamine (n-C12:0) transporter via facilitated diffusion (periplasm)
   2-Acyl-sn-glycero-3-phosphoethanolamine (n-C12:0) [periplasm] => 2-Acyl-sn-glycero-3-phosphoethanolamine (n-C12:0) [cytosol]
   Genes: k141_68_114

14. 2-Acyl-sn-glycero-3-phosphoethanolamine (n-C14:0) transporter via facilitated diffusion (periplasm)
   2-Acyl-sn-glycero-3-phosphoethanolamine (n-C14:0) [periplasm] => 2-Acyl-sn-glycero-3-phosphoethanolamine (n-C14:0) [cytosol]
   Genes: k141_68_114

15. 2-Acyl-sn-glycero-3-phosphoethanolamine (n-C14:1) transporter via facilitated diffusion (periplasm)
   2-Acyl-sn-glycero-3-phosphoethanolamine (n-C14:1) [periplasm] => 2-Acyl-sn-glycero-3-phosphoethanolamine (n-C14:1) [cytosol]
   Genes: k141_68_114

16. 2-Acyl-sn-glycero-3-phosphoethanolamine (n-C16:0) transporter via facilitated diffusion (periplasm)
   2-Acyl-sn-glycero-3-phosphoethanolamine (n-C16:0) [periplasm] => 2-Acyl-sn-glycero-3-phosphoethanolamine (n-C16:0) [cytosol]
   Genes: k141_68_114

17. 2-Acyl-sn-glycero-3-phosphoethanolamine (n-C16:1) transporter via facilitated diffusion (periplasm)
   2-Acyl-sn-glycero-3-phosphoethanolamine (n-C16:1) [periplasm] => 2-Acyl-sn-glycero-3-phosphoethanolamine (n-C16:1) [cytosol]
   Genes: k141_68_114

18. 2-Acyl-sn-glycero-3-phosphoethanolamine (n-C18:0) transporter via facilitated diffusion (periplasm)
   2-Acyl-sn-glycero-3-phosphoethanolamine (n-C18:0) [periplasm] => 2-Acyl-sn-glycero-3-phosphoethanolamine (n-C18:0) [cytosol]
   Genes: k141_68_114

19. 2-Acyl-sn-glycero-3-phosphoethanolamine (n-C18:1) transporter via facilitated diffusion (periplasm)
   2-Acyl-sn-glycero-3-phosphoethanolamine (n-C18:1) [periplasm] => 2-Acyl-sn-glycero-3-phosphoethanolamine (n-C18:1) [cytosol]
   Genes: k141_68_114

20. 2-Acyl-sn-glycero-3-phosphoglycerol (n-C12:0) transporter via facilitated diffusion (periplasm)
   2-Acyl-sn-glycero-3-phosphoglycerol (n-C12:0) [periplasm] => 2-Acyl-sn-glycero-3-phosphoglycerol (n-C12:0) [cytosol]
   Genes: k141_68_114

21. 2-Acyl-sn-glycero-3-phosphoglycerol (n-C14:0) transporter via facilitated diffusion (periplasm)
   2-Acyl-sn-glycero-3-phosphoglycerol (n-C14:0) [periplasm] => 2-Acyl-sn-glycero-3-phosphoglycerol (n-C14:0) [cytosol]
   Genes: k141_68_114

22. 2-Acyl-sn-glycero-3-phosphoglycerol (n-C14:1) transporter via facilitated diffusion (periplasm)
   2-Acyl-sn-glycero-3-phosphoglycerol (n-C14:1) [periplasm] => 2-Acyl-sn-glycero-3-phosphoglycerol (n-C14:1) [cytosol]
   Genes: k141_68_114

23. 2-Acyl-sn-glycero-3-phosphoglycerol (n-C16:0) transporter via facilitated diffusion (periplasm)
   2-Acyl-sn-glycero-3-phosphoglycerol (n-C16:0) [periplasm] => 2-Acyl-sn-glycero-3-phosphoglycerol (n-C16:0) [cytosol]
   Genes: k141_68_114

24. 2-Acyl-sn-glycero-3-phosphoglycerol (n-C16:1) transporter via facilitated diffusion (periplasm)
   2-Acyl-sn-glycero-3-phosphoglycerol (n-C16:1) [periplasm] => 2-Acyl-sn-glycero-3-phosphoglycerol (n-C16:1) [cytosol]
   Genes: k141_68_114

25. 2-Acyl-sn-glycero-3-phosphoglycerol (n-C18:0) transporter via facilitated diffusion (periplasm)
   2-Acyl-sn-glycero-3-phosphoglycerol (n-C18:0) [periplasm] => 2-Acyl-sn-glycero-3-phosphoglycerol (n-C18:0) [cytosol]
   Genes: k141_68_114

26. 2-Acyl-sn-glycero-3-phosphoglycerol (n-C18:1) transporter via facilitated diffusion (periplasm)
   2-Acyl-sn-glycero-3-phosphoglycerol (n-C18:1) [periplasm] => 2-Acyl-sn-glycero-3-phosphoglycerol (n-C18:1) [cytosol]
   Genes: k141_68_114

27. 2 ketogluconate transporter
   2-Dehydro-D-gluconate [periplasm] + H+ [periplasm] => 2-Dehydro-D-gluconate [cytosol] + H+ [cytosol]
   Genes: k141_28_157

28. D Glycerate 2 phosphate phosphate antiporter periplasm
   D-Glycerate 2-phosphate [periplasm] + Phosphate [cytosol] => D-Glycerate 2-phosphate [cytosol] + Phosphate [periplasm]
   Genes: k141_53_7

29. H+/Isovalerate symport (periplasm)
   3-Methylbutanoic acid [periplasm] + H+ [periplasm] => 3-Methylbutanoic acid [cytosol] + H+ [cytosol]
   Genes: k141_70_67

30. Na+/Isovalerate symport (periplasm)
   3-Methylbutanoic acid [periplasm] + Sodium [periplasm] => 3-Methylbutanoic acid [cytosol] + Sodium [cytosol]
   Genes: k141_70_67

31. 3OXOADPt LPAREN pp RPAREN
   3-Oxoadipate [periplasm] + H+ [periplasm] => 3-Oxoadipate [cytosol] + H+ [cytosol]
   Genes: k141_53_315

32. 3 Phospho D glycerate phosphate antiporter periplasm
   3-Phospho-D-glycerate [periplasm] + Phosphate [cytosol] => 3-Phospho-D-glycerate [cytosol] + Phosphate [periplasm]
   Genes: k141_53_7

33. P-aminobenzoyl glutamate:H+ symporter
   4-aminobenzoyl-glutamate [periplasm] + H+ [periplasm] => 4-aminobenzoyl-glutamate [cytosol] + H+ [cytosol]

34. 4 hydroxyphenylacetate transport in via proton symport periplasm
   4-Hydroxyphenylacetate [periplasm] + H+ [periplasm] => 4-Hydroxyphenylacetate [cytosol] + H+ [cytosol]
   Genes: k141_53_14 or k141_68_209

35. 4 hydroxyphenylacetate transport in via proton symport periplasm
   4 Hydroxyphenylacetic acid C8H8O3 [periplasm] + H+ [periplasm] => 4 Hydroxyphenylacetic acid C8H8O3 [cytosol] + H+ [cytosol]
   Genes: k141_53_14

36. 4-hydroxy-L-threonine transport
   4-Hydroxy-L-threonine [periplasm] + H+ [periplasm] => 4-Hydroxy-L-threonine [cytosol] + H+ [cytosol]
   Genes: k141_94_123

37. 4 Oxopentanoate transport via Na symport
   4 Oxopentanoate [periplasm] + Sodium [periplasm] => 4 Oxopentanoate [cytosol] + Sodium [cytosol]
   Genes: k141_70_67

38. 5-Dehydro-D-gluconate transport via proton symport, reversible (periplasm)
   5-Dehydro-D-gluconate [periplasm] + H+ [periplasm] => 5-Dehydro-D-gluconate [cytosol] + H+ [cytosol]
   Genes: k141_82_14

39. 5-Methylthio-D-ribose transport via proton symport (periplasm)
   5-Methylthio-D-ribose [periplasm] + H+ [periplasm] => 5-Methylthio-D-ribose [cytosol] + H+ [cytosol]

40. Acetoacetate transport via proton symport  (periplasm)
   Acetoacetate [periplasm] + H+ [periplasm] => Acetoacetate [cytosol] + H+ [cytosol]
   Genes: k141_64_10

41. Acetaldehyde reversible transport (periplasm)
   Acetaldehyde [periplasm] <=> Acetaldehyde [cytosol]
   Genes: none (spontaneous)

42. N-acetylneuraminate proton symport (periplasm)
   N-Acetylneuraminate [periplasm] + H+ [periplasm] => N-Acetylneuraminate [cytosol] + H+ [cytosol]
   Genes: k141_94_215

43. Citrate transport via sodium symport  periplasm
   Cis-Aconitate [periplasm] + Sodium [periplasm] => Cis-Aconitate [cytosol] + Sodium [cytosol]
   Genes: k141_122_77

44. Cisaconitate transport periplasm
   Cis-Aconitate [periplasm] => Cis-Aconitate [cytosol]
   Genes: k141_122_77

45. O-Acetyl-L-serine export via facilitated transport
   O-Acetyl-L-serine [cytosol] => O-Acetyl-L-serine [periplasm]
   Genes: k141_53_306 or k141_79_29

46. Acetate reversible transport via proton symport (periplasm)
   Acetate [periplasm] + H+ [periplasm] => Acetate [cytosol] + H+ [cytosol]
   Genes: k141_62_106 or k141_70_67

47. Na+/Acetate symport (periplasm)
   Acetate [periplasm] + Sodium [periplasm] => Acetate [cytosol] + Sodium [cytosol]
   Genes: k141_70_67

48. Acetate transport in via proton symport
   Acetate [periplasm] + 2 H+ [periplasm] => Acetate [cytosol] + 2 H+ [cytosol]
   Genes: k141_22_12

49. Adenine transport via proton symport (reversible) (periplasm)
   Adenine [periplasm] + H+ [periplasm] => Adenine [cytosol] + H+ [cytosol]
   Genes: k141_28_113 or k141_28_134 or k141_28_179

50. Adenosine transport in via proton symport (periplasm)
   Adenosine [periplasm] + H+ [periplasm] => Adenosine [cytosol] + H+ [cytosol]
   Genes: k141_53_151 or k141_68_5

51. AEP transport via ABC system periplasm
   2-Aminoethylphosphonate [periplasm] + ATP [cytosol] + H2O [cytosol] => 2-Aminoethylphosphonate [cytosol] + ADP [cytosol] + H+ [cytosol] + Phosphate [cytosol]
   Genes: k141_53_173 or (k141_76_748 and k141_94_193) or (k141_70_22 and k141_70_23 and k141_70_24)

52. Aminoimidazole riboside facilitated transport periplasm
   Aminoimidazole-riboside [periplasm] <=> Aminoimidazole-riboside [cytosol]

53. 2-oxoglutarate reversible transport via symport (periplasm)
   2-Oxoglutarate [periplasm] + H+ [periplasm] => 2-Oxoglutarate [cytosol] + H+ [cytosol]
   Genes: k141_53_315

54. D-alanyl-D-alanine (DalaDala) transport via ABC system (periplasm)
   D-Alanyl-D-alanine [periplasm] + ATP [cytosol] + H2O [cytosol] => ADP [cytosol] + D-Alanyl-D-alanine [cytosol] + H+ [cytosol] + Phosphate [cytosol]
   Genes: (k141_28_5 and k141_70_53 and k141_76_246 and k141_76_90) or (k141_70_53 and k141_76_123 and k141_76_246 and k141_76_90) or (k141_28_2 and k141_28_3 and k141_28_4 and k141_28_5 and k141_28_6) or (k141_28_5 and k141_70_53 and k141_76_123 and k141_76_246 and k141_76_90)

55. Allantoin transport in via proton symport (periplasm)
   Allantoin [periplasm] + H+ [periplasm] => Allantoin [cytosol] + H+ [cytosol]
   Genes: k141_36_9

56. D-allose transport via ABC system (periplasm)
   D-Allose [periplasm] + ATP [cytosol] + H2O [cytosol] => ADP [cytosol] + D-Allose [cytosol] + H+ [cytosol] + Phosphate [cytosol]
   Genes: k141_70_39 and k141_70_40 and k141_70_41

57. Ampicilin transport  periplasm
   Ampicillin [periplasm] => Ampicillin [cytosol]

58. L-asparagine reversible transport via proton symport (periplasm)
   L-Asparagine [periplasm] + H+ [periplasm] => L-Asparagine [cytosol] + H+ [cytosol]
   Genes: k141_76_26

59. Arsenite transporter via sodium antiport (periplasm)
   Arsenite [cytosol] + Sodium [periplasm] => Arsenite [periplasm] + Sodium [cytosol]

60. Arsenate reversible transport via symport (periplasm)
   Arsenate [periplasm] + H+ [periplasm] => Arsenate [cytosol] + H+ [cytosol]
   Genes: k141_20_33 or k141_65_55

61. L-aspartate transport via ABC system (periplasm), EC 3.6.3.21
   L-Aspartate [periplasm] + ATP [cytosol] + H2O [cytosol] => ADP [cytosol] + L-Aspartate [cytosol] + H+ [cytosol] + Phosphate [cytosol]
   Genes: (k141_36_125 and k141_36_127 and k141_36_128 and k141_36_129) or (k141_36_127 and k141_36_128 and k141_36_129 and k141_94_267) or (k141_94_264 and k141_94_265 and k141_94_266 and k141_94_267)

62. L-aspartate uptake via facillitated diffusion
   L-Aspartate [periplasm] <=> L-Aspartate [cytosol]
   Genes: k141_76_292

63. Succinate:aspartate antiporter (periplasm)
   L-Aspartate [periplasm] + Succinate [cytosol] <=> L-Aspartate [cytosol] + Succinate [periplasm]
   Genes: k141_117_114 or k141_36_97 or k141_70_5

64. Succinate transport via diffusion in (periplasm)
   Succinate [periplasm] <=> Succinate [cytosol]
   Genes: k141_76_292

65. Citrate transport via succinate antiport (periplasm)
   Citrate [periplasm] + Succinate [cytosol] => Citrate [cytosol] + Succinate [periplasm]
   Genes: k141_36_88

66. Succinate transport via proton symport (2 H) (periplasm)
   2 H+ [periplasm] + Succinate [periplasm] => 2 H+ [cytosol] + Succinate [cytosol]
   Genes: k141_22_12 or k141_62_106

67. Succinate:fumarate antiporter (periplasm)
   Fumarate [periplasm] + Succinate [cytosol] <=> Fumarate [cytosol] + Succinate [periplasm]
   Genes: k141_117_114 or k141_36_97 or k141_70_5

68. Fumarate transport via diffusion in (periplasm)
   Fumarate [periplasm] <=> Fumarate [cytosol]
   Genes: k141_76_292

69. Succintate transport via proton symport (3 H) (periplasm)
   3 H+ [periplasm] + Succinate [periplasm] => 3 H+ [cytosol] + Succinate [cytosol]
   Genes: k141_117_114 or k141_70_5

70. Succinate:malate antiporter (periplasm)
   L-Malate [periplasm] + Succinate [cytosol] <=> L-Malate [cytosol] + Succinate [periplasm]
   Genes: k141_117_114 or k141_36_97 or k141_70_5

71. Succinate:D-tartrate antiporter (periplasm)
   Succinate [cytosol] + D-tartrate [periplasm] <=> Succinate [periplasm] + D-tartrate [cytosol]
   Genes: k141_70_5

72. Tartrate/succinate antiporter (periplasm)
   Succinate [cytosol] + L-tartrate [periplasm] <=> Succinate [periplasm] + L-tartrate [cytosol]
   Genes: k141_94_74

73. Aspartate transport via proton symport (2 H) (periplasm)
   L-Aspartate [periplasm] + 2 H+ [periplasm] => L-Aspartate [cytosol] + 2 H+ [cytosol]
   Genes: k141_22_12

74. L-asparate transport via proton symport (3 H) (periplasm)
   L-Aspartate [periplasm] + 3 H+ [periplasm] => L-Aspartate [cytosol] + 3 H+ [cytosol]
   Genes: k141_117_114 or k141_70_5

75. L-aspartate transport in via proton symport (periplasm)
   L-Aspartate [periplasm] + H+ [periplasm] => L-Aspartate [cytosol] + H+ [cytosol]
   Genes: k141_70_57

76. Beta-alanine transport in via proton symport (periplasm)
   Beta-Alanine [periplasm] + H+ [periplasm] => Beta-Alanine [cytosol] + H+ [cytosol]
   Genes: k141_117_39 or k141_122_29 or k141_68_311

77. Bicarbonate transport via ABC system (periplasm)
   ATP [cytosol] + H2O [cytosol] + Bicarbonate [periplasm] => ADP [cytosol] + H+ [cytosol] + Bicarbonate [cytosol] + Phosphate [cytosol]
   Genes: k141_69_133

78. Biotin transport via proton symport (periplasm)
   Biotin [periplasm] + H+ [periplasm] => Biotin [cytosol] + H+ [cytosol]

79. Butanesulfonate transport via ABC system (periplasm)
   ATP [cytosol] + Butanesulfonate [periplasm] + H2O [cytosol] => ADP [cytosol] + Butanesulfonate [cytosol] + H+ [cytosol] + Phosphate [cytosol]
   Genes: k141_69_133 or k141_76_608 or (k141_69_132 and k141_69_133) or (k141_76_608 and k141_76_611) or (k141_69_132 and k141_69_133 and k141_69_134) or (k141_76_608 and k141_76_610 and k141_76_611)

80. Butyrate transport via proton symport, reversible (periplasm)
   Butyrate (n-C4:0) [periplasm] + H+ [periplasm] => Butyrate (n-C4:0) [cytosol] + H+ [cytosol]
   Genes: k141_64_10 or k141_70_67

81. Butyrate transport via sodium symport (periplasm)
   Butyrate (n-C4:0) [periplasm] + Sodium [periplasm] => Butyrate (n-C4:0) [cytosol] + Sodium [cytosol]
   Genes: k141_70_67

82. Benzyl alcohol transport in via proton symport (periplasm)
   Benzyl alcohol [periplasm] + H+ [periplasm] => Benzyl alcohol [cytosol] + H+ [cytosol]

83. Benzoate transport in via proton symport (periplasm)
   Benzoate [periplasm] + H+ [periplasm] => Benzoate [cytosol] + H+ [cytosol]
   Genes: k141_69_139

84. Benzoate transport in via proton symport  2H
   Benzoate [periplasm] + 2 H+ [periplasm] => Benzoate [cytosol] + 2 H+ [cytosol]
   Genes: k141_22_12

85. Calcium transport via ABC system (periplasm), EC 3.6.3.8
   ATP [cytosol] + Calcium [periplasm] + H2O [cytosol] => ADP [cytosol] + Calcium [cytosol] + H+ [cytosol] + Phosphate [cytosol]
   Genes: k141_117_10

86. Catechol transport via diffusion   periplasm
   Catechol [periplasm] <=> Catechol [cytosol]

87. L-Cysteinylglycine (Cys-Gly) transport via ABC system (periplasm)
   ATP [cytosol] + Cys Gly [periplasm] + H2O [cytosol] => ADP [cytosol] + Cys Gly [cytosol] + H+ [cytosol] + Phosphate [cytosol]
   Genes: k141_28_2 and k141_28_3 and k141_28_4 and k141_28_5 and k141_28_6

88. Citrate transport via sodium symport  periplasm
   Citrate [periplasm] + Sodium [periplasm] => Citrate [cytosol] + Sodium [cytosol]
   Genes: k141_122_77

89. Citrate proton symport periplasm
   Citrate [periplasm] + H+ [periplasm] => Citrate [cytosol] + H+ [cytosol]
   Genes: k141_52_111 or k141_53_315

90. Citrate transport periplasm
   Citrate [periplasm] => Citrate [cytosol]
   Genes: k141_122_77

91. Chloramphenicol transport via diffusion  periplasm to cytosol
   Chloramphenicol [periplasm] => Chloramphenicol [cytosol]

92. CO2 transporter via diffusion (periplasm)
   CO2 [periplasm] <=> CO2 [cytosol]
   Genes: none (spontaneous)

93. Coprogen transport via ABC system (periplasm)
   ATP [cytosol] + Coprogen [periplasm] + H2O [cytosol] => ADP [cytosol] + Coprogen [cytosol] + H+ [cytosol] + Phosphate [cytosol]
   Genes: k141_119_45 and k141_119_46 and k141_119_47

94. Creatine transport via proton symport  reversible  periplasm
   Creatine cytosol [periplasm] + H+ [periplasm] => Creatine cytosol [cytosol] + H+ [cytosol]
   Genes: k141_70_17

95. L-carnitine transport via ABC system (periplasm)
   ATP [cytosol] + L-Carnitine [periplasm] + H2O [cytosol] => ADP [cytosol] + L-Carnitine [cytosol] + H+ [cytosol] + Phosphate [cytosol]
   Genes: (k141_64_103 and k141_64_104) or (k141_68_296 and k141_68_297) or (k141_68_295 and k141_68_296 and k141_68_297)

96. L-carnitine outward transport (H+ antiport)
   L-Carnitine [periplasm] + H+ [periplasm] => L-Carnitine [cytosol] + H+ [cytosol]
   Genes: k141_70_17

97. Carnitine/butyrobetaine antiporter (periplasm)
   L-Carnitine [periplasm] + Gamma-butyrobetaine [cytosol] => L-Carnitine [cytosol] + Gamma-butyrobetaine [periplasm]
   Genes: k141_62_76

98. Cytosine transport in via proton symport (periplasm)
   Cytosine [periplasm] + H+ [periplasm] => Cytosine [cytosol] + H+ [cytosol]
   Genes: k141_69_152

99. Crotonobetaine transport via ABC system (periplasm)
   ATP [cytosol] + Crotonobetaine [periplasm] + H2O [cytosol] => ADP [cytosol] + Crotonobetaine [cytosol] + H+ [cytosol] + Phosphate [cytosol]
   Genes: k141_68_295 and k141_68_296 and k141_68_297

100. Cronobetaine outward transport (H+ antiport)
   Crotonobetaine [periplasm] + H+ [periplasm] <=> Crotonobetaine [cytosol] + H+ [cytosol]
   Genes: k141_70_17

101. Copper transport via ABC system (periplasm), EC 3.6.3.4
   ATP [cytosol] + Copper [periplasm] + H2O [cytosol] => ADP [cytosol] + Copper [cytosol] + H+ [cytosol] + Phosphate [cytosol]
   Genes: k141_69_17 or (k141_76_375 and k141_79_355)

102. Cyanate transport via proton symport  periplasm
   Hydrogen cyanide [periplasm] + H+ [periplasm] => Hydrogen cyanide [cytosol] + H+ [cytosol]
   Genes: k141_79_291

103. Cyanate transport via proton symport (periplasm)
   Cyanate [periplasm] + H+ [periplasm] => Cyanate [cytosol] + H+ [cytosol]

104. D-cysteine uptake via ABC system (periplasm)
   ATP [cytosol] + D-Cysteine [periplasm] + H2O [cytosol] => ADP [cytosol] + D-Cysteine [cytosol] + H+ [cytosol] + Phosphate [cytosol]

105. Cytidine transport in via proton symport (periplasm)
   Cytidine [periplasm] + H+ [periplasm] => Cytidine [cytosol] + H+ [cytosol]
   Genes: k141_53_151 or k141_68_5

106. Deoxyadenosine transport in via proton symport (periplasm)
   Deoxyadenosine [periplasm] + H+ [periplasm] => Deoxyadenosine [cytosol] + H+ [cytosol]
   Genes: k141_53_151 or k141_68_5

107. D-alanine transport via ABC peptide transporter
   D-Alanine [periplasm] + ATP [cytosol] + H2O [cytosol] => ADP [cytosol] + D-Alanine [cytosol] + H+ [cytosol] + Phosphate [cytosol]
   Genes: k141_20_68 and k141_20_73 and k141_20_74 and k141_20_75 and k141_20_76

108. D-alanine transport in via proton symport (periplasm)
   D-Alanine [periplasm] + H+ [periplasm] => D-Alanine [cytosol] + H+ [cytosol]
   Genes: k141_117_39 or k141_122_29

109. M-diaminopimelic acid ABC transport (periplasm)
   Meso-2,6-Diaminoheptanedioate [periplasm] + ATP [cytosol] + H2O [cytosol] => Meso-2,6-Diaminoheptanedioate [cytosol] + ADP [cytosol] + H+ [cytosol] + Phosphate [cytosol]
   Genes: k141_55_113

110. Deoxycytidine transport in via proton symport (periplasm)
   Deoxycytidine [periplasm] + H+ [periplasm] => Deoxycytidine [cytosol] + H+ [cytosol]
   Genes: k141_53_151 or k141_68_5

111. 2-dehydro-3-deoxy-D-gluconate transport via proton symport, reversible (periplasm)
   2-Dehydro-3-deoxy-D-gluconate [periplasm] + H+ [periplasm] => 2-Dehydro-3-deoxy-D-gluconate [cytosol] + H+ [cytosol]
   Genes: k141_52_55

112. Deoxyguanosine transport in via proton symport (periplasm)
   Deoxyguanosine [periplasm] + H+ [periplasm] => Deoxyguanosine [cytosol] + H+ [cytosol]
   Genes: k141_68_5

113. Deoxyinosine transport in via proton symport (periplasm)
   Deoxyinosine [periplasm] + H+ [periplasm] => Deoxyinosine [cytosol] + H+ [cytosol]
   Genes: k141_68_5

114. Deoxy D ribose transport via proton symport periplasm
   Deoxyribose [periplasm] + H+ [periplasm] => Deoxyribose [cytosol] + H+ [cytosol]
   Genes: k141_82_43

115. D-serine transport in via proton symport (periplasm)
   H+ [periplasm] + D-Serine [periplasm] => H+ [cytosol] + D-Serine [cytosol]
   Genes: k141_117_39 or k141_122_29

116. Deoxyuridine transport in via proton symport (periplasm)
   Deoxyuridine [periplasm] + H+ [periplasm] => Deoxyuridine [cytosol] + H+ [cytosol]
   Genes: k141_53_151 or k141_68_5

117. 1-deoxy-d-xyluose transport
   1-deoxy-D-xylulose [periplasm] + H+ [periplasm] => 1-deoxy-D-xylulose [cytosol] + H+ [cytosol]

118. D-lactate transport via proton symport (periplasm)
   H+ [periplasm] + D-Lactate [periplasm] => H+ [cytosol] + D-Lactate [cytosol]
   Genes: k141_28_64 or k141_65_35

119. Ethanolamine transport in via proton symport
   Ethanolamine [periplasm] + H+ [periplasm] => Ethanolamine [cytosol] + H+ [cytosol]
   Genes: k141_53_192

120. Ethanesulfonate transport via ABC system (periplasm)
   ATP [cytosol] + Ethanesulfonate [periplasm] + H2O [cytosol] => ADP [cytosol] + Ethanesulfonate [cytosol] + H+ [cytosol] + Phosphate [cytosol]
   Genes: k141_69_133 or k141_76_608 or (k141_69_132 and k141_69_133) or (k141_76_608 and k141_76_611) or (k141_69_132 and k141_69_133 and k141_69_134) or (k141_76_608 and k141_76_610 and k141_76_611)

121. Ethanol reversible transport via diffusion (periplasm)
   Ethanol [periplasm] <=> Ethanol [cytosol]
   Genes: none (spontaneous)

122. Fructose-6-phosphate transport via phosphate antiport (periplasm)
   D-Fructose 6-phosphate [periplasm] + 2 Phosphate [cytosol] => D-Fructose 6-phosphate [cytosol] + 2 Phosphate [periplasm]
   Genes: k141_28_136

123. Fatty-acid--CoA ligase (butanoate transport via vectoral Co-A coupling)
   ATP [cytosol] + Butyrate (n-C4:0) [periplasm] + Coenzyme A [cytosol] + H+ [periplasm] => AMP [cytosol] + Butanoyl-CoA [cytosol] + H+ [cytosol] + Diphosphate [cytosol]
   Genes: k141_62_79

124. Fatty-acid--CoA ligase (isovalerate transport via vectoral Co-A coupling)
   3-Methylbutanoic acid [periplasm] + ATP [cytosol] + Coenzyme A [cytosol] + H+ [periplasm] => AMP [cytosol] + H+ [cytosol] + Isovaleryl-CoA [cytosol] + Diphosphate [cytosol]
   Genes: k141_62_79

125. Fatty-acid--CoA ligase (pentanoate / valerate transport via vectoral Co-A coupling)
   ATP [cytosol] + Coenzyme A [cytosol] + H+ [periplasm] + Pentanoate [periplasm] => AMP [cytosol] + H+ [cytosol] + Diphosphate [cytosol] + Pentanoyl-CoA [cytosol]
   Genes: k141_62_79 or k141_79_160 or k141_79_300

126. FAD transporter, periplasm
   Flavin adenine dinucleotide oxidized [cytosol] => Flavin adenine dinucleotide oxidized [periplasm]
   Genes: k141_131_23

127. Formaldehyde transport via diffusion (periplasm)
   Formaldehyde [periplasm] <=> Formaldehyde [cytosol]
   Genes: none (spontaneous)

128. Iron (III) transport via ABC system (GTP) (periplasm)
   Iron (Fe3+) [periplasm] + GTP [cytosol] + H2O [cytosol] => Iron (Fe3+) [cytosol] + GDP [cytosol] + H+ [cytosol] + Phosphate [cytosol]
   Genes: k141_20_117

129. Enterochelin transport2 via ABC system periplasm
   ATP [cytosol] + Enterochelin [cytosol] + H2O [cytosol] => ADP [cytosol] + Enterochelin [periplasm] + H+ [cytosol] + Phosphate [cytosol]
   Genes: k141_69_55 or k141_76_687

130. Enterochelin transport (secretion)
   Enterochelin [cytosol] + H+ [periplasm] => Enterochelin [periplasm] + H+ [cytosol]
   Genes: k141_36_68

131. FMN transporter, periplasm
   FMN C17H19N4O9P [cytosol] => FMN C17H19N4O9P [periplasm]
   Genes: k141_131_23

132. Fructoselysine transport via proton symport (periplasm)
   Fructoselysine [periplasm] + H+ [periplasm] => Fructoselysine [cytosol] + H+ [cytosol]

133. D-fructuronate transport via proton symport, reversible (periplasm)
   D-Fructuronate [periplasm] + H+ [periplasm] => D-Fructuronate [cytosol] + H+ [cytosol]
   Genes: k141_62_195

134. L-fucose transport via proton symport (periplasm)
   L-Fucose [periplasm] + H+ [periplasm] => L-Fucose [cytosol] + H+ [cytosol]
   Genes: k141_68_175

135. Fumarate transport via proton symport (2 H) (periplasm)
   Fumarate [periplasm] + 2 H+ [periplasm] => Fumarate [cytosol] + 2 H+ [cytosol]
   Genes: k141_22_12

136. Fumarate transport via proton symport (3 H) (periplasm)
   Fumarate [periplasm] + 3 H+ [periplasm] => Fumarate [cytosol] + 3 H+ [cytosol]
   Genes: k141_117_114 or k141_36_97 or k141_70_5

137. Sn-glycerol-3-phosphocholine transport via ABC system (periplasm)
   ATP [cytosol] + Sn-Glycero-3-phosphocholine [periplasm] + H2O [cytosol] => ADP [cytosol] + Sn-Glycero-3-phosphocholine [cytosol] + H+ [cytosol] + Phosphate [cytosol]
   Genes: k141_20_77 and k141_20_78 and k141_20_79 and k141_20_80

138. Sn-glycerol-3-phosphoethanolamine transport via ABC system (periplasm)
   ATP [cytosol] + Sn-Glycero-3-phosphoethanolamine [periplasm] + H2O [cytosol] => ADP [cytosol] + Sn-Glycero-3-phosphoethanolamine [cytosol] + H+ [cytosol] + Phosphate [cytosol]
   Genes: k141_20_77 and k141_20_78 and k141_20_79 and k141_20_80

139. Sn-glycerol-3-phosphoglycerol transport via ABC system (periplasm)
   ATP [cytosol] + Glycerophosphoglycerol [periplasm] + H2O [cytosol] => ADP [cytosol] + Glycerophosphoglycerol [cytosol] + H+ [cytosol] + Phosphate [cytosol]
   Genes: k141_20_77 and k141_20_78 and k141_20_79 and k141_20_80

140. Sn-glycerol-3-phosphoethanolamine transport via ABC system (periplasm)
   ATP [cytosol] + Sn-Glycero-3-phospho-1-inositol [periplasm] + H2O [cytosol] => ADP [cytosol] + Sn-Glycero-3-phospho-1-inositol [cytosol] + H+ [cytosol] + Phosphate [cytosol]
   Genes: k141_20_77 and k141_20_78 and k141_20_79 and k141_20_80

141. Sn-glycerol-3-phosphoserine transport via ABC system (periplasm)
   ATP [cytosol] + Glycerophosphoserine [periplasm] + H2O [cytosol] => ADP [cytosol] + Glycerophosphoserine [cytosol] + H+ [cytosol] + Phosphate [cytosol]
   Genes: k141_20_77 and k141_20_78 and k141_20_79 and k141_20_80

142. Glucose-6-phosphate transport via phosphate antiport (periplasm)
   D-Glucose 6-phosphate [periplasm] + 2 Phosphate [cytosol] => D-Glucose 6-phosphate [cytosol] + 2 Phosphate [periplasm]
   Genes: k141_28_136

143. L-galactonate transport via proton symport (periplasm)
   L-Galactonate [periplasm] + H+ [periplasm] => L-Galactonate [cytosol] + H+ [cytosol]

144. D-galactonate transport via proton symport (periplasm)
   D-Galactonate [periplasm] + H+ [periplasm] => D-Galactonate [cytosol] + H+ [cytosol]
   Genes: k141_28_157

145. D-galactarte transport via proton symport, reversible (periplasm)
   D-Galactarate [periplasm] + H+ [periplasm] => D-Galactarate [cytosol] + H+ [cytosol]
   Genes: k141_28_157 or k141_53_14 or k141_68_187 or k141_94_129

146. D-galacturonate transport via proton symport, reversible (periplasm)
   D-Galacturonate [periplasm] + H+ [periplasm] => D-Galacturonate [cytosol] + H+ [cytosol]
   Genes: k141_94_103 or (k141_117_49 and k141_117_50)

147. D-galactose transport via ABC system (periplasm), EC 3.6.3.17
   ATP [cytosol] + D-Galactose [periplasm] + H2O [cytosol] => ADP [cytosol] + D-Galactose [cytosol] + H+ [cytosol] + Phosphate [cytosol]
   Genes: (k141_117_21 and k141_117_22 and k141_117_24) or (k141_64_83 and k141_64_84 and k141_64_85) or (k141_117_21 and k141_117_22 and k141_117_23 and k141_117_24)

148. D-galactose transport in via proton symport (periplasm)
   D-Galactose [periplasm] + H+ [periplasm] => D-Galactose [cytosol] + H+ [cytosol]
   Genes: k141_68_26

149. D-Glucosamine 6-phosphate transport via phosphate antiport (periplasm)
   D-Glucosamine 6-phosphate [periplasm] + 2 Phosphate [cytosol] => D-Glucosamine 6-phosphate [cytosol] + 2 Phosphate [periplasm]
   Genes: k141_28_136

150. D-gluconate transport via proton symport, reversible (periplasm)
   D-Gluconate [periplasm] + H+ [periplasm] => D-Gluconate [cytosol] + H+ [cytosol]
   Genes: k141_20_111 or k141_20_89 or k141_62_195 or k141_82_14

151. D-glucarate transport via proton symport, reversible (periplasm)
   D-Glucarate [periplasm] + H+ [periplasm] => D-Glucarate [cytosol] + H+ [cytosol]
   Genes: k141_28_157 or k141_53_14 or k141_68_187 or k141_94_129